One subsystem of Burkholderia.gladioli_17_model (LanCong07/maize), a genome-scale metabolic model of Burkholderia gladioli: 33 reactions and 13 genes.
The model file names no subsystems; reactions are grouped by the subsystem or pathway that their identifiers have in BiGG, VMH, KEGG or MetaCyc, so a group may be only a fragment of its pathway.

reaction | equation | compartment | EC | gene rule | PMID
Alcohol dehydrogenase (glycerol) | D-Glyceraldehyde + H+ + NADH <=> Glycerol + NAD+ | cytosol | 1.1.1.21, 1.1.1.72 | bin2_SPAdes_re_assembly_contigs_fa_32 | -
Glycerol kinase | ATP + Glycerol => ADP + Glycerol 3-phosphate + H+ | cytosol | 2.7.1.30 | bin2_SPAdes_re_assembly_contigs_fa_23 | -
Glycerol-3-phosphatase | Glycerol 3-phosphate + H2O => Glycerol + Phosphate | cytosol | 3.1.3.2, 3.1.3.21 | - | -
Aldehyde dehydrogenase (phenylacetaldehyde, NAD) | H2O + NAD+ + Phenylacetaldehyde <=> 2 H+ + NADH + Phenylacetic acid | cytosol | 1.2.1.39, 1.2.1.5 | bin2_SPAdes_re_assembly_contigs_fa_32 | -
Phenylacetate-CoA ligase | ATP + CoA + Phenylacetic acid => AMP + Phenylacetyl-CoA + Diphosphate | cytosol | 6.2.1.30 | bin2_SPAdes_re_assembly_contigs_fa_61 | -
Phenylacetyl-CoA thioesterase | H2O + Phenylacetyl-CoA => CoA + H+ + Phenylacetic acid | cytosol | - | - | -
Aldehyde dehydrogenase (acetaldehyde, NAD) | Acetaldehyde + H2O + NAD+ => Acetate + 2 H+ + NADH | cytosol | 1.2.1.3, 1.2.1.5 | bin2_SPAdes_re_assembly_contigs_fa_32 | -
Aldehyde dehydrogenase (acetaldehyde, NADP) | Acetaldehyde + H2O + NADP+ => Acetate + 2 H+ + NADPH | cytosol | 1.2.1.-, 1.2.1.4, 1.2.1.5 | bin2_SPAdes_re_assembly_contigs_fa_32 | -
Aldehyde dehydrogenase (propanal, NADP) | H2O + NADP+ + Propanal => 2 H+ + NADPH + Propionate (n-C3:0) | cytosol | - | bin2_SPAdes_re_assembly_contigs_fa_32 | -
Acetate-CoA ligase (ADP-forming) | ATP + CoA + Propionate (n-C3:0) => ADP + Phosphate + Propanoyl-CoA | cytosol | 6.2.1.13 | - | -
Propanoyl-CoA: succinate CoA-transferase | Propanoyl-CoA + Succinate => Propionate (n-C3:0) + Succinyl-CoA | cytosol | 2.8.3.1 | bin2_SPAdes_re_assembly_contigs_fa_42 | -
Phosphate acetyltransferase | Phosphate + Propanoyl-CoA => CoA + Propanoyl phosphate | cytosol | 2.3.1.222, 2.3.1.8 | bin2_SPAdes_re_assembly_contigs_fa_72 | -
Altronate hydrolase | D-Altronate => 2-Dehydro-3-deoxy-D-gluconate + H2O | cytosol | 4.2.1.7 | bin2_SPAdes_re_assembly_contigs_fa_25 | -
2-dehydro-3-deoxygluconokinase | 2-Dehydro-3-deoxy-D-gluconate + ATP => 2-Dehydro-3-deoxy-D-gluconate 6-phosphate + ADP + H+ | cytosol | 2.7.1.178, 2.7.1.45 | - | -
Acetyl-CoA:butyrate-CoA transferase | Acetyl-CoA + Butyrate (n-C4:0) => Acetate + Butanoyl-CoA | cytosol | 2.8.3.8 | - | -
Fructose-1-phosphate kinase | ATP + D-Fructose 1-phosphate => ADP + D-Fructose 1,6-bisphosphate + H+ | cytosol | 2.7.1.56 | - | -
Galactarate dehydratase | D-Galactarate => 5-Dehydro-4-deoxy-D-glucarate + H2O | cytosol | 4.2.1.42 | bin2_SPAdes_re_assembly_contigs_fa_68 | -
Glucarate dehydratase | D-Glucarate => 5-Dehydro-4-deoxy-D-glucarate + H2O | cytosol | 4.2.1.40 | bin2_SPAdes_re_assembly_contigs_fa_63 | -
Hydroxypyruvate isomerase | Hydroxypyruvate <=> 2-Hydroxy-3-oxopropanoate | cytosol | 5.3.1.22 | - | -
Acetyl-CoA:hexanoate-CoA transferase | Acetyl-CoA + Hexanoate (n-C6:0) => Acetate + Hexanoyl-CoA (n-C6:0CoA) | cytosol | 2.8.3.8 | - | -
Lactaldehyde dehydrogenase | H2O + L-Lactaldehyde + NAD+ => 2 H+ + L-Lactate + NADH | cytosol | 1.2.1.22 | bin2_SPAdes_re_assembly_contigs_fa_32 | -
Lacaldehyde reductase (S-propane-1,2-diol forming) | H+ + L-Lactaldehyde + NADH <=> (S)-Propane-1,2-diol + NAD+ | cytosol | 1.1.1.77 | - | -
3-Methylbutanoyl-CoA:(acceptor) 2,3-oxidoreductase | FAD + Isovaleryl-CoA <=> 3-Methylbut-2-enoyl-CoA + FADH2 | cytosol | 1.3.8.4, 1.3.8.7, 1.3.99.10 | - | -
2-methylcitrate dehydratase | 2-Methylcitrate => Cis-2-Methylaconitate + H2O | cytosol | 4.2.1.79 | - | -
2-methylisocitrate dehydratase | Cis-2-Methylaconitate + H2O <=> Methylisocitrate | cytosol | 4.2.1.99 | bin2_SPAdes_re_assembly_contigs_fa_13 or bin2_SPAdes_re_assembly_contigs_fa_56 or bin2_SPAdes_re_assembly_contigs_fa_70 | -
Maltooligosyltrehalose synthase (maltotetraose) | Maltotetraose => Maltosyltrehalose | cytosol | - | - | -
Maltooligosyltrehalose trehalohydrolase (maltosyltrehalose) | H2O + Maltosyltrehalose => Maltose + Trehalose | cytosol | - | - | -
Maltose trehalose isomerase | Trehalose <=> Maltose | cytosol | 5.4.99.16 | bin2_SPAdes_re_assembly_contigs_fa_43 | -
Phytase (periplasm) | 6 H2O + Myo-Inositol hexakisphosphate => Myo-Inositol + 6 Phosphate | periplasm | - | - | -
Phosphopentomutase | Alpha-D-Ribose 1-phosphate <=> Alpha-D-Ribose 5-phosphate | cytosol | 5.4.2.2, 5.4.2.7 | - | -
Tagaturonate reductase | D-Altronate + NAD+ <=> H+ + NADH + D-Tagaturonate | cytosol | 1.1.1.58 | - | -
Alpha,alpha-trehalase (periplasm) | H2O + Trehalose => 2 D-Glucose | periplasm | 3.2.1.28 | - | -
Acyl-CoA dehydrogenase (pentanoyl-CoA) | FAD + Pentanoyl-CoA <=> FADH2 + Pent-2-enoyl-CoA | cytosol | - | bin2_SPAdes_re_assembly_contigs_fa_77 | -

Subsystem: Alternate Carbon Metabolism